One subsystem of SRR9222308.asm1 (Gibbons-Lab/2021_microbiome_course_data), a genome-scale metabolic model of an organism or community that the file does not name: 36 reactions and 24 genes.
The model file names no subsystems; reactions are grouped by the subsystem or pathway that their identifiers have in BiGG, VMH, KEGG or MetaCyc, so a group may be only a fragment of its pathway.

1. Acetylornithine deacetylase, EC 3.5.1.14, 3.5.1.16
   N2-Acetyl-L-ornithine + H2O → Acetate + Ornithine  (cytosol)
   Genes: k79_55_62
   Rhea 15941, 15942; KEGG R00669; MetaNetX MNXR95377

2. Ornithine Decarboxylase, EC 4.1.1.17
   H+ + Ornithine → CO2 + Putrescine  (cytosol)
   Genes: k79_21_30 or k79_41_95
   Rhea 22964, 22965; KEGG R00670; MetaNetX MNXR102209

3. Putrescine acetyltransferase, EC 2.3.1.57
   Acetyl-CoA + Putrescine → N Acetylputrescine + CoA + H+  (cytosol)
   Genes: k79_104_58 or k79_106_85
   Rhea 25181, 25182; KEGG R01154; MetaNetX MNXR103335

4. N acetylputrescine oxygen oxireductase  deaminating, EC 1.4.3.4
   N Acetylputrescine + H2O + O2 → Hydrogen peroxide + N4 Acetylaminobutanal + Ammonium  (cytosol)
   KEGG R04025; MetaNetX MNXR95900

5. N4 AcetylaminobutanalNAD oxidoreductase, EC 1.2.1.3
   H2O + N4 Acetylaminobutanal + NAD+ → 4 Acetamidobutanoate + 2 H+ + NADH  (cytosol)
   Genes: k79_67_63
   Rhea 31231, 31232; KEGG R05050; MetaNetX MNXR101805

6. Putrescine Transaminase, EC 2.6.1.29, 2.6.1.82
   2-Oxoglutarate + Putrescine → 4-Aminobutanal + L-Glutamate  (cytosol)
   Genes: k79_83_110
   Rhea 23816, 23817; KEGG R01155; MetaNetX MNXR103337

7. Aminobutyraldehyde dehydrogenase, EC 1.2.1.-, 1.2.1.19, 1.2.1.3
   4-Aminobutanal + H2O + NAD+ → 4-Aminobutanoate + 2 H+ + NADH  (cytosol)
   Genes: k79_67_63
   Rhea 19105, 19106; KEGG R02549; MetaNetX MNXR95191

8. 4-aminobutyrate transaminase, EC 2.6.1.19
   4-Aminobutanoate + 2-Oxoglutarate → L-Glutamate + Succinic semialdehyde  (cytosol)
   Genes: k79_83_110 or k79_92_2
   Rhea 23352, 23353; KEGG R01648; MetaNetX MNXR95186

9. N-acetylglutamate synthase, EC 2.3.1.1
   Acetyl-CoA + L-Glutamate → N-Acetyl-L-glutamate + CoA + H+  (cytosol)
   Genes: k79_72_4
   Rhea 24292, 24293; KEGG R00259; MetaNetX MNXR95259

10. Acetylornithine transaminase, EC 2.6.1.11
   N2-Acetyl-L-ornithine + 2-Oxoglutarate ⇌ N-Acetyl-L-glutamate 5-semialdehyde + L-Glutamate  (cytosol)
   Genes: k79_83_110 or k79_92_2
   Rhea 18049, 18050; KEGG R02283; MetaNetX MNXR95388

11. Ornithine transaminase, EC 2.6.1.13
   2-Oxoglutarate + Ornithine ⇌ L-Glutamate 5-semialdehyde + L-Glutamate  (cytosol)
   Genes: k79_83_110
   Rhea 25160, 25161; KEGG R00667; MetaNetX MNXR102220

12. L-glutamate 5-semialdehyde dehydratase (spontaneous)
   L-Glutamate 5-semialdehyde → 1-Pyrroline-5-carboxylate + H2O + H+  (cytosol)
   Genes: none (spontaneous)
   Rhea 28234, 28235; KEGG R03314; MetaNetX MNXR99897

13. Pyrroline-5-carboxylate reductase, EC 1.5.1.2
   1-Pyrroline-5-carboxylate + 2 H+ + NADPH → NADP+ + L-Proline  (cytosol)
   Genes: k79_101_204
   Rhea 14109, 14110; KEGG R01251; MetaNetX MNXR102302

14. Pyrroline-5-carboxylate reductase(nadh), EC 1.5.1.2, 1.5.99.8
   1-Pyrroline-5-carboxylate + 2 H+ + NADH → NAD+ + L-Proline  (cytosol)
   Genes: k79_101_204
   Rhea 14105, 14106; KEGG R01248; MetaNetX MNXR102303

15. Glutamate 5-kinase, EC 2.7.2.11
   ATP + L-Glutamate → ADP + L-Glutamate 5-phosphate  (cytosol)
   Rhea 14877, 14878; KEGG R00239; MetaNetX MNXR100277

16. Glutamate 5 semialdehyde dehydrogenase, EC 1.2.1.41
   L-Glutamate 5-phosphate + H+ + NADH → L-Glutamate 5-semialdehyde + NAD+ + Phosphate  (cytosol)
   MetaNetX MNXR99898

17. Succinate-semialdehyde dehydrogenase (NAD), EC 1.2.1.16, 1.2.1.24
   H2O + NAD+ + Succinic semialdehyde → 2 H+ + NADH + Succinate  (cytosol)
   Genes: k79_103_69 or k79_67_63 or k79_74_32
   Rhea 13217, 13218; KEGG R00713; MetaNetX MNXR104540

18. Succinate-semialdehyde dehydrogenase (NADP), EC 1.2.1.16, 1.2.1.79
   H2O + NADP+ + Succinic semialdehyde → 2 H+ + NADPH + Succinate  (cytosol)
   Genes: k79_67_63 or k79_74_32
   Rhea 13213, 13214; KEGG R00714; MetaNetX MNXR104541

19. Spermidine synthase, EC 2.5.1.16
   S-Adenosylmethioninamine + Putrescine → 5-Methylthioadenosine + H+ + Spermidine  (cytosol)
   Genes: k79_21_32
   Rhea 12721, 12722; KEGG R01920; MetaNetX MNXR95860

20. Methylthioadenosine nucleosidase, EC 3.2.2.16, 3.2.2.9
   5-Methylthioadenosine + H2O → 5-Methylthio-D-ribose + Adenine  (cytosol)
   Genes: k79_35_57
   Rhea 13617, 13618; KEGG R01401; MetaNetX MNXR101744

21. 5-methylthioribose kinase, EC 2.7.1.100
   5-Methylthio-D-ribose + ATP → 5-Methylthio-5-deoxy-D-ribose 1-phosphate + ADP + H+  (cytosol)
   Rhea 22312, 22313; KEGG R04143; MetaNetX MNXR101760

22. 5-methylthioribose-1-phosphate isomerase, EC 5.3.1.23
   5-Methylthio-5-deoxy-D-ribose 1-phosphate ⇌ 5-Methylthio-5-deoxy-D-ribulose 1-phosphate  (cytosol)
   Rhea 19989, 19990; KEGG R04420; MetaNetX MNXR101759

23. 5-Methylthio-5-deoxy-D-ribulose 1-phosphate dehydratase, EC 4.2.1.109
   5-Methylthio-5-deoxy-D-ribulose 1-phosphate → 2,3-diketo-5-methylthio-1-phosphopentane + H2O  (cytosol)
   Rhea 15549, 15550; KEGG R07392; MetaNetX MNXR125830

24. Ornithine carbamoyltransferase, EC 2.1.3.3
   Carbamoyl phosphate + Ornithine ⇌ L-Citrulline + H+ + Phosphate  (cytosol)
   Rhea 19513, 19514; KEGG R01398; MetaNetX MNXR102137

25. Adenosylmethionine decarboxylase, EC 4.1.1.50
   S-Adenosyl-L-methionine + H+ → S-Adenosylmethioninamine + CO2  (cytosol)
   Genes: k79_21_31
   Rhea 15981, 15982; KEGG R00178; MetaNetX MNXR95455

26. Aminopeptidase (pro-gly)
   H2O + L-Prolinylglycine → Glycine + L-Proline  (cytosol)
   Genes: k79_104_46 or k79_35_18
   Rhea 28799, 28800; MetaNetX MNXR95829

27. Carbamoyl-phosphate synthase (glutamine-hydrolysing), EC 6.3.5.5
   2 ATP + L-Glutamine + H2O + Bicarbonate → 2 ADP + Carbamoyl phosphate + L-Glutamate + 2 H+ + Phosphate  (cytosol)
   Genes: k79_55_25 or k79_55_27 or k79_55_28 or (k79_55_27 and k79_55_28)
   Rhea 18633, 18634; KEGG R00575; MetaNetX MNXR96485

28. Argininosuccinate lyase, EC 4.3.2.1
   N(omega)-(L-Arginino)succinate ⇌ L-Arginine + Fumarate  (cytosol)
   Rhea 24020, 24021; KEGG R01086; MetaNetX MNXR138059

29. Arginine decarboxylase, EC 4.1.1.19
   L-Arginine + H+ → Agmatine + CO2  (cytosol)
   Genes: k79_21_30
   Rhea 17641, 17642; KEGG R00566; MetaNetX MNXR95940

30. Agmatinase, EC 3.5.3.11
   Agmatine + H2O → Putrescine + Urea  (cytosol)
   Genes: k79_21_33
   Rhea 13929, 13930; KEGG R01157; MetaNetX MNXR95554

31. L Arginine pyruvate transaminase, EC 2.6.1.84
   L-Arginine + Pyruvate ⇌ 2-Oxoarginine + L-Alanine  (cytosol)
   Genes: k79_72_20
   Rhea 13833, 13834; KEGG R08197; MetaNetX MNXR96038

32. L erythro 4 Hydroxyglutamate2 oxoglutarate aminotransferase, EC 2.6.1.23
   2-Oxoglutarate + L erythro 4 Hydroxyglutamate → 4 Hydroxy 2 oxoglutarate + L-Glutamate  (cytosol)
   Genes: k79_61_50 or k79_72_20 or k79_92_267
   MetaNetX MNXR97908

33. L hydroxyproline reductase  NAD, EC 1.5.1.12, 1.5.1.2
   L 1 Pyrroline 3 hydroxy 5 carboxylate + 2 H+ + NADH → Trans 4 Hydroxy L proline + NAD+  (cytosol)
   Genes: k79_101_204
   KEGG R03291; MetaNetX MNXR100698

34. L hydroxyproline reductase  NADP, EC 1.5.1.12, 1.5.1.2
   L 1 Pyrroline 3 hydroxy 5 carboxylate + 2 H+ + NADPH ⇌ Trans 4 Hydroxy L proline + NADP+  (cytosol)
   Genes: k79_101_204
   KEGG R03293; MetaNetX MNXR100699

35. Trans-4-Hydroxy-L-proline:NAD+ 5-oxidoreductase Arginine and proline metabolism EC:1.5.1.2, EC 1.5.1.12
   Trans 4 Hydroxy L proline + NAD+ ⇌ L 1 Pyrroline 3 hydroxy 5 carboxylate + 2 H+ + NADH  (cytosol)
   Genes: k79_101_204
   KEGG R03291; MetaNetX MNXR100698

36. L-1-pyrroline-3-hydroxy-5-carboxylate dehydrogenase, EC 1.2.1.88, 1.5.1.12
   L 1 Pyrroline 3 hydroxy 5 carboxylate + 2 H2O + NAD+ → L erythro 4 Hydroxyglutamate + H+ + NADH  (cytosol)
   Rhea 31155, 31156; KEGG R04444; MetaNetX MNXR102616

Subsystem: Arginine and proline metabolism